filtered-Reactions.tbl (DriesClose/Validation-PaRMMoSaHN): erythritol biosynthesis II
Organism: an organism or community that the file does not name
4 reactions and 5 genes.

1. Ethanol:NADP+ oxidoreductase (rxn00536_c0), EC 1.1.1.2
   NADP + Ethanol ⇌ H+ + NADPH + Acetaldehyde  (cytosol)
   Genes: MAHDIM_12250

2. Glycerol:NADP+ oxidoreductase (rxn00765_c0), EC 1.1.1.21, 1.1.1.139
   NADP + Glycerol ⇌ H+ + NADPH + D-Glyceraldehyde  (cytosol)
   Genes: MAHDIM_01965 or MAHDIM_02315 or MAHDIM_07010 or MAHDIM_10890 or MAHDIM_12250

3. indole-3-ethanol:NADP+ oxidoreductase (rxn01939_c0), EC 1.1.1.2
   NADP + Tryptophol ⇌ H+ + NADPH + Indoleacetaldehyde  (cytosol)
   Genes: MAHDIM_12250

4. 6-Hydroxyhexanoate:NADP+ oxidoreductase (rxn03546_c0), EC 1.1.1.2
   NADP + 6-Hydroxyhexanoate ⇌ H+ + NADPH + 6-Oxohexanoate  (cytosol)
   Genes: MAHDIM_12250